A KEGG organism pathway
Organism: Mycolicibacterium celeriflavum (Prokaryotes > Bacteria > Actinomycetota > Mycolicibacterium)
Derived from the reference map by orthology, which does not show that the pathway is active here.
Only part of this genome's gene assignments is listed here. (part 1 of 3)

Reaction sequence 1:
1. Pyruvate <=> (S)-2-Acetolactate. (S)-2-Acetolactate + CO2 <=> 2 Pyruvate (R00226, EC 2.2.1.6). Catalysed by acetolactate synthase I/II/III large subunit: ilvB (MCEL_16580), MCEL_22700; acetolactate synthase I/III small subunit: ilvH (MCEL_16570).
2. (S)-2-Acetolactate <=> 3-Hydroxy-3-methyl-2-oxobutanoic acid (R05071, EC 1.1.1.86). Catalysed by ketol-acid reductoisomerase: ilvC (MCEL_16560).
3. 3-Hydroxy-3-methyl-2-oxobutanoic acid <=> (R)-2,3-Dihydroxy-3-methylbutanoate. (R)-2,3-Dihydroxy-3-methylbutanoate + NADP+ <=> 3-Hydroxy-3-methyl-2-oxobutanoic acid + NADPH + H+ (R04440, EC 1.1.1.86). Catalysed by ketol-acid reductoisomerase: ilvC.
Alternative to steps 2-3: (S)-2-Acetolactate => (R)-2,3-Dihydroxy-3-methylbutanoate. (R)-2,3-Dihydroxy-3-methylbutanoate + NADP+ <=> (S)-2-Acetolactate + NADPH + H+ (R04439, EC 1.1.1.86). Catalysed by ketol-acid reductoisomerase: ilvC.
4. (R)-2,3-Dihydroxy-3-methylbutanoate <=> 3-Methyl-2-oxobutanoic acid. (R)-2,3-Dihydroxy-3-methylbutanoate <=> 3-Methyl-2-oxobutanoic acid + H2O (R04441, EC 4.2.1.9). Catalysed by dihydroxy-acid dehydratase: ilvD (MCEL_30470).
5. 3-Methyl-2-oxobutanoic acid <=> L-Valine. L-Valine + 2-Oxoglutarate <=> 3-Methyl-2-oxobutanoic acid + L-Glutamate (R01214, EC 2.6.1.42). Catalysed by branched-chain amino acid aminotransferase: ilvE (MCEL_03950).
6. New starting compound: 2-Oxobutanoate <=> (S)-2-Aceto-2-hydroxybutanoate. Pyruvate + 2-Oxobutanoate <=> (S)-2-Aceto-2-hydroxybutanoate + CO2 (R08648, EC 2.2.1.6). Catalysed by acetolactate synthase I/II/III large subunit: ilvB, MCEL_22700; acetolactate synthase I/III small subunit: ilvH.
7. (S)-2-Aceto-2-hydroxybutanoate <=> (R)-3-Hydroxy-3-methyl-2-oxopentanoate (R05069, EC 1.1.1.86). Catalysed by ketol-acid reductoisomerase: ilvC.
8. (R)-3-Hydroxy-3-methyl-2-oxopentanoate <=> (R)-2,3-Dihydroxy-3-methylpentanoate. (R)-2,3-Dihydroxy-3-methylpentanoate + NADP+ <=> (R)-3-Hydroxy-3-methyl-2-oxopentanoate + NADPH + H+ (R05068, EC 1.1.1.86). Catalysed by ketol-acid reductoisomerase: ilvC.
9. (R)-2,3-Dihydroxy-3-methylpentanoate <=> (S)-3-Methyl-2-oxopentanoic acid. (R)-2,3-Dihydroxy-3-methylpentanoate <=> (S)-3-Methyl-2-oxopentanoic acid + H2O (R05070, EC 4.2.1.9). Catalysed by dihydroxy-acid dehydratase: ilvD.
10. (S)-3-Methyl-2-oxopentanoic acid <=> L-Isoleucine. L-Isoleucine + 2-Oxoglutarate <=> (S)-3-Methyl-2-oxopentanoic acid + L-Glutamate (R02199, EC 2.6.1.42). Catalysed by branched-chain amino acid aminotransferase: ilvE.

Reaction sequence 2:
1. 5-Phospho-alpha-D-ribose 1-diphosphate <=> 1-(5-Phospho-D-ribosyl)-ATP. 1-(5-Phospho-D-ribosyl)-ATP + Diphosphate <=> ATP + 5-Phospho-alpha-D-ribose 1-diphosphate (R01071, EC 2.4.2.17). Catalysed by ATP phosphoribosyltransferase: hisG (MCEL_05070).
2. 1-(5-Phospho-D-ribosyl)-ATP <=> Phosphoribosyl-AMP. 1-(5-Phospho-D-ribosyl)-ATP + H2O <=> Phosphoribosyl-AMP + Diphosphate (R04035, EC 3.6.1.31). Catalysed by phosphoribosyl-ATP pyrophosphohydrolase: hisE (MCEL_05060).
3. Phosphoribosyl-AMP <=> 5-(5-Phospho-D-ribosylaminoformimino)-1-(5-phosphoribosyl)-imidazole-4-carboxamide. Phosphoribosyl-AMP + H2O <=> 5-(5-Phospho-D-ribosylaminoformimino)-1-(5-phosphoribosyl)-imidazole-4-carboxamide (R04037, EC 3.5.4.19). Catalysed by phosphoribosyl-AMP cyclohydrolase: hisI (MCEL_10230).
4. 5-(5-Phospho-D-ribosylaminoformimino)-1-(5-phosphoribosyl)-imidazole-4-carboxamide <=> N-(5'-Phospho-D-1'-ribulosylformimino)-5-amino-1-(5''-phospho-D-ribosyl)-4-imidazolecarboxamide (R04640, EC 5.3.1.16). Catalysed by phosphoribosyl isomerase A: priA_1 (MCEL_10260).
5. N-(5'-Phospho-D-1'-ribulosylformimino)-5-amino-1-(5''-phospho-D-ribosyl)-4-imidazolecarboxamide <=> D-erythro-1-(Imidazol-4-yl)glycerol 3-phosphate. N-(5'-Phospho-D-1'-ribulosylformimino)-5-amino-1-(5''-phospho-D-ribosyl)-4-imidazolecarboxamide + L-Glutamine <=> D-erythro-1-(Imidazol-4-yl)glycerol 3-phosphate + 1-(5'-Phosphoribosyl)-5-amino-4-imidazolecarboxamide + L-Glutamate (R04558, EC 4.3.2.10). Catalysed by imidazole glycerol-phosphate synthase subunit HisF: hisF (MCEL_10240); imidazole glycerol-phosphate synthase subunit HisH: hisH (MCEL_10270).
6. D-erythro-1-(Imidazol-4-yl)glycerol 3-phosphate <=> 3-(Imidazol-4-yl)-2-oxopropyl phosphate. D-erythro-1-(Imidazol-4-yl)glycerol 3-phosphate <=> 3-(Imidazol-4-yl)-2-oxopropyl phosphate + H2O (R03457, EC 4.2.1.19). Catalysed by imidazoleglycerol-phosphate dehydratase: hisB (MCEL_10280).
7. 3-(Imidazol-4-yl)-2-oxopropyl phosphate <=> L-Histidinol phosphate. L-Histidinol phosphate + 2-Oxoglutarate <=> 3-(Imidazol-4-yl)-2-oxopropyl phosphate + L-Glutamate (R03243, EC 2.6.1.9). Catalysed by histidinol-phosphate aminotransferase: MCEL_03580, hisC (MCEL_10290), MCEL_22670, pat (MCEL_34590).
8. L-Histidinol phosphate <=> L-Histidinol. L-Histidinol phosphate + H2O <=> L-Histidinol + Orthophosphate (R03013, EC 3.1.3.15). Catalysed by histidinol-phosphatase: MCEL_18980.
9. L-Histidinol <=> L-Histidinal. L-Histidinol + NAD+ <=> L-Histidinal + NADH + H+ (R03012, EC 1.1.1.23). Catalysed by histidinol dehydrogenase: hisD (MCEL_10300).
10. L-Histidinal <=> L-Histidine. L-Histidinal + H2O + NAD+ <=> L-Histidine + NADH + H+ (R01163, EC 1.1.1.23). Catalysed by histidinol dehydrogenase: hisD.

Reaction sequence 3:
1. D-Glyceraldehyde 3-phosphate + Pyruvate <=> 1-Deoxy-D-xylulose 5-phosphate. Pyruvate + D-Glyceraldehyde 3-phosphate <=> 1-Deoxy-D-xylulose 5-phosphate + CO2 (R05636, EC 2.2.1.7). Catalysed by 1-deoxy-D-xylulose-5-phosphate synthase: dxs (MCEL_13050).
2. 1-Deoxy-D-xylulose 5-phosphate <=> 2-C-Methyl-D-erythritol 4-phosphate. 2-C-Methyl-D-erythritol 4-phosphate + NADP+ <=> 1-Deoxy-D-xylulose 5-phosphate + NADPH + H+ (R05688, EC 1.1.1.267). Catalysed by 1-deoxy-D-xylulose-5-phosphate reductoisomerase: dxr (MCEL_14770).
3. 2-C-Methyl-D-erythritol 4-phosphate <=> 4-(Cytidine 5'-diphospho)-2-C-methyl-D-erythritol. 2-C-Methyl-D-erythritol 4-phosphate + CTP <=> 4-(Cytidine 5'-diphospho)-2-C-methyl-D-erythritol + Diphosphate (R05633, EC 2.7.7.60). Catalysed by 2-C-methyl-D-erythritol 4-phosphate cytidylyltransferase: MCEL_00610, ispD (MCEL_00620).
4. 4-(Cytidine 5'-diphospho)-2-C-methyl-D-erythritol <=> 2-Phospho-4-(cytidine 5'-diphospho)-2-C-methyl-D-erythritol. 4-(Cytidine 5'-diphospho)-2-C-methyl-D-erythritol + ATP <=> 2-Phospho-4-(cytidine 5'-diphospho)-2-C-methyl-D-erythritol + ADP (R05634, EC 2.7.1.148). Catalysed by 4-diphosphocytidyl-2-C-methyl-D-erythritol kinase: ispE (MCEL_42820).
5. 2-Phospho-4-(cytidine 5'-diphospho)-2-C-methyl-D-erythritol <=> 2-C-Methyl-D-erythritol 2,4-cyclodiphosphate. 2-Phospho-4-(cytidine 5'-diphospho)-2-C-methyl-D-erythritol <=> 2-C-Methyl-D-erythritol 2,4-cyclodiphosphate + CMP (R05637, EC 4.6.1.12). Catalysed by 2-C-methyl-D-erythritol 2,4-cyclodiphosphate synthase: ispF (MCEL_37520).
6. 2-C-Methyl-D-erythritol 2,4-cyclodiphosphate <=> 1-Hydroxy-2-methyl-2-butenyl 4-diphosphate. 2-C-Methyl-D-erythritol 2,4-cyclodiphosphate + 2 Reduced ferredoxin <=> 1-Hydroxy-2-methyl-2-butenyl 4-diphosphate + H2O + 2 Oxidized ferredoxin (R08689, EC 1.17.7.1). Catalysed by (E)-4-hydroxy-3-methylbut-2-enyl-diphosphate synthase: ispG (MCEL_14750). Alternatively: 1-Hydroxy-2-methyl-2-butenyl 4-diphosphate + H2O + Oxidized flavodoxin <=> 2-C-Methyl-D-erythritol 2,4-cyclodiphosphate + Reduced flavodoxin (R10859, EC 1.17.7.3). Catalysed by (E)-4-hydroxy-3-methylbut-2-enyl-diphosphate synthase: ispG.
7. 1-Hydroxy-2-methyl-2-butenyl 4-diphosphate <=> Isopentenyl diphosphate. 1-Hydroxy-2-methyl-2-butenyl 4-diphosphate + 2 Reduced ferredoxin + 2 H+ <=> Isopentenyl diphosphate + 2 Oxidized ferredoxin + H2O (R05884, EC 1.17.7.4). Catalysed by 4-hydroxy-3-methylbut-2-en-1-yl diphosphate reductase: ispH (MCEL_44190).
8. Isopentenyl diphosphate <=> Dimethylallyl diphosphate (R01123, EC 5.3.3.2). Catalysed by isopentenyl-diphosphate Delta-isomerase: idi (MCEL_16530).

Reaction sequence 4:
1. L-Glutamyl-tRNA(Glu) <=> (S)-4-Amino-5-oxopentanoate. L-Glutamyl-tRNA(Glu) + NADPH + H+ <=> (S)-4-Amino-5-oxopentanoate + tRNA(Glu) + NADP+ (R04109, EC 1.2.1.70). Catalysed by glutamyl-tRNA reductase: hemA (MCEL_26940).
2. (S)-4-Amino-5-oxopentanoate <=> 5-Aminolevulinate. 5-Aminolevulinate <=> (S)-4-Amino-5-oxopentanoate (R02272, EC 5.4.3.8). Catalysed by glutamate-1-semialdehyde 2,1-aminomutase: hemL (MCEL_26750).
3. 5-Aminolevulinate <=> Porphobilinogen. 2 5-Aminolevulinate <=> Porphobilinogen + 2 H2O (R00036, EC 4.2.1.24). Catalysed by porphobilinogen synthase: hemB (MCEL_26910).
4. Porphobilinogen <=> Hydroxymethylbilane. 4 Porphobilinogen + H2O <=> Hydroxymethylbilane + 4 Ammonia (R00084, EC 2.5.1.61). Catalysed by hydroxymethylbilane synthase: hemC (MCEL_26930).
5. Hydroxymethylbilane <=> Uroporphyrinogen III. Hydroxymethylbilane <=> Uroporphyrinogen III + H2O (R03165, EC 4.2.1.75). Catalysed by uroporphyrinogen-III synthase: MCEL_29600; uroporphyrinogen III methyltransferase / synthase: hemD (MCEL_26920).
6. Uroporphyrinogen III <=> Precorrin 2. 2 S-Adenosyl-L-methionine + Uroporphyrinogen III <=> 2 S-Adenosyl-L-homocysteine + Precorrin 2 (R03194, EC 2.1.1.107). Catalysed by uroporphyrin-III C-methyltransferase / precorrin-2 dehydrogenase / sirohydrochlorin ferrochelatase: cobA (MCEL_14450); uroporphyrinogen III methyltransferase / synthase: hemD.
7. Precorrin 2 <=> Sirohydrochlorin. Precorrin 2 + NAD+ <=> Sirohydrochlorin + NADH + H+ (R03947, EC 1.3.1.76). Catalysed by uroporphyrin-III C-methyltransferase / precorrin-2 dehydrogenase / sirohydrochlorin ferrochelatase: cobA.
8. Sirohydrochlorin <=> Siroheme. Siroheme + 2 H+ <=> Fe2+ + Sirohydrochlorin (R02864, EC 4.99.1.4). Catalysed by uroporphyrin-III C-methyltransferase / precorrin-2 dehydrogenase / sirohydrochlorin ferrochelatase: cobA.

Reaction sequence 5:
1. Phosphoenolpyruvate + D-Erythrose 4-phosphate <=> 2-Dehydro-3-deoxy-D-arabino-heptonate 7-phosphate. Phosphoenolpyruvate + D-Erythrose 4-phosphate + H2O <=> 2-Dehydro-3-deoxy-D-arabino-heptonate 7-phosphate + Orthophosphate (R01826, EC 2.5.1.54). Catalysed by 3-deoxy-7-phosphoheptulonate synthase: aroG (MCEL_04270), MCEL_22040.
2. 2-Dehydro-3-deoxy-D-arabino-heptonate 7-phosphate <=> 3-Dehydroquinate. 2-Dehydro-3-deoxy-D-arabino-heptonate 7-phosphate <=> 3-Dehydroquinate + Orthophosphate (R03083, EC 4.2.3.4). Catalysed by 3-dehydroquinate synthase: aroB (MCEL_11870).
3. 3-Dehydroquinate <=> 3-Dehydroshikimate. 3-Dehydroquinate <=> 3-Dehydroshikimate + H2O (R03084, EC 4.2.1.10). Catalysed by 3-dehydroquinate dehydratase II: aroQ (MCEL_11860).
4. 3-Dehydroshikimate <=> Shikimate. Shikimate + NADP+ <=> 3-Dehydroshikimate + NADPH + H+ (R02413, EC 1.1.1.25). Catalysed by shikimate dehydrogenase: MCEL_42590.
5. Shikimate <=> Shikimate 3-phosphate. ATP + Shikimate <=> ADP + Shikimate 3-phosphate (R02412, EC 2.7.1.71). Catalysed by shikimate kinase: aroK_2 (MCEL_11880).
6. Shikimate 3-phosphate <=> 5-O-(1-Carboxyvinyl)-3-phosphoshikimate. Phosphoenolpyruvate + Shikimate 3-phosphate <=> Orthophosphate + 5-O-(1-Carboxyvinyl)-3-phosphoshikimate (R03460, EC 2.5.1.19). Catalysed by 3-phosphoshikimate 1-carboxyvinyltransferase: aroA (MCEL_19950).
7. 5-O-(1-Carboxyvinyl)-3-phosphoshikimate <=> Chorismate. 5-O-(1-Carboxyvinyl)-3-phosphoshikimate <=> Chorismate + Orthophosphate (R01714, EC 4.2.3.5). Catalysed by chorismate synthase: aroC (MCEL_11890).

Reaction sequence 6:
1. Acetyl-CoA + Oxaloacetate <=> Citrate. Citrate + CoA <=> Acetyl-CoA + H2O + Oxaloacetate (R00351, EC 2.3.3.1). Catalysed by citrate synthase: citA (MCEL_40530), gltA (MCEL_40560).
2. Citrate <=> cis-Aconitate. Citrate <=> cis-Aconitate + H2O (R01325, EC 4.2.1.3). Catalysed by aconitate hydratase A / 2-methylisocitrate dehydratase: acn (MCEL_10990), MCEL_31800.
3. cis-Aconitate <=> Isocitrate. Isocitrate <=> cis-Aconitate + H2O (R01900, EC 4.2.1.3). Catalysed by aconitate hydratase A / 2-methylisocitrate dehydratase: acn, MCEL_31800.
4. Isocitrate <=> Glyoxylate. Isocitrate <=> Succinate + Glyoxylate (R00479, EC 4.1.3.1). Catalysed by isocitrate/methylisocitrate lyase: aceA_1 (MCEL_06860), aceA_2 (MCEL_27390).
5. Acetyl-CoA + Glyoxylate <=> (S)-Malate. (S)-Malate + CoA <=> Acetyl-CoA + H2O + Glyoxylate (R00472, EC 2.3.3.9). Catalysed by malate synthase: glcB (MCEL_08250).
6. (S)-Malate <=> Oxaloacetate. (S)-Malate + NAD+ <=> Oxaloacetate + NADH + H+ (R00342, EC 1.1.1.37). Catalysed by malate dehydrogenase: mdh (MCEL_45560).

Reaction sequence 7:
1. L-Aspartate <=> 4-Phospho-L-aspartate. ATP + L-Aspartate <=> ADP + 4-Phospho-L-aspartate (R00480, EC 2.7.2.4). Catalysed by aspartate kinase: ask (MCEL_35590).
2. 4-Phospho-L-aspartate <=> L-Aspartate 4-semialdehyde. L-Aspartate 4-semialdehyde + Orthophosphate + NADP+ <=> 4-Phospho-L-aspartate + NADPH + H+ (R02291, EC 1.2.1.11). Catalysed by aspartate-semialdehyde dehydrogenase: asd (MCEL_35600).
3. L-Aspartate 4-semialdehyde <=> L-Homoserine. L-Homoserine + NAD+ <=> L-Aspartate 4-semialdehyde + NADH + H+ (R01773, EC 1.1.1.3). Catalysed by homoserine dehydrogenase: MCEL_46290. Alternatively: L-Homoserine + NADP+ <=> L-Aspartate 4-semialdehyde + NADPH + H+ (R01775, EC 1.1.1.3). Catalysed by homoserine dehydrogenase: MCEL_46290.
4. L-Homoserine <=> O-Phospho-L-homoserine. ATP + L-Homoserine <=> ADP + O-Phospho-L-homoserine (R01771, EC 2.7.1.39). Catalysed by homoserine kinase: thrB (MCEL_46310).
5. O-Phospho-L-homoserine <=> L-Threonine. O-Phospho-L-homoserine + H2O <=> L-Threonine + Orthophosphate (R01466, EC 4.2.3.1). Catalysed by threonine synthase: thrC (MCEL_46300).

Reaction sequence 8 (genes listed for only part of it):
1. Geranylgeranyl diphosphate <=> Prephytoene diphosphate. 2 Geranylgeranyl diphosphate <=> Diphosphate + Prephytoene diphosphate (R02065, EC 2.5.1.32). Catalysed by 15-cis-phytoene synthase: MCEL_16470.
2. Prephytoene diphosphate <=> 15-cis-Phytoene. Prephytoene diphosphate <=> Diphosphate + 15-cis-Phytoene (R04218, EC 2.5.1.32). Catalysed by 15-cis-phytoene synthase: MCEL_16470.
3. 15-cis-Phytoene <=> 15,9'-dicis-Phytofluene. Reaction R09653.
4. 15,9'-dicis-Phytofluene <=> 9,15,9'-tricis-zeta-Carotene. Reaction R09654.
5. 9,15,9'-tricis-zeta-Carotene <=> 9,9'-dicis-zeta-Carotene. Reaction R09655.
6. 9,9'-dicis-zeta-Carotene <=> 7,9,9'-tricis-Neurosporene. Reaction R09656.
7. 7,9,9'-tricis-Neurosporene <=> 7,9,7',9'-tetracis-Lycopene. Reaction R09658.
8. 7,9,7',9'-tetracis-Lycopene <=> Lycopene. Reaction R07512.
9. From the product of step 2: 15-cis-Phytoene <=> all-trans-Phytofluene. 15-cis-Phytoene + Acceptor <=> all-trans-Phytofluene + Reduced acceptor (R09692, EC 1.3.99.28, 1.3.99.29, 1.3.99.31). Catalysed by phytoene desaturase: MCEL_16460.
10. all-trans-Phytofluene <=> all-trans-zeta-Carotene. all-trans-Phytofluene + Acceptor <=> all-trans-zeta-Carotene + Reduced acceptor (R04787, EC 1.3.99.28, 1.3.99.29, 1.3.99.31). Catalysed by phytoene desaturase: MCEL_16460.
11. all-trans-zeta-Carotene <=> all-trans-Neurosporene. all-trans-zeta-Carotene + Reduced acceptor + Oxygen <=> all-trans-Neurosporene + 2 H2O + Acceptor (R04798, EC 1.3.99.26, 1.3.99.28, 1.3.99.31). Catalysed by phytoene desaturase: MCEL_16460.
12. all-trans-Neurosporene <=> Lycopene. all-trans-Neurosporene + Reduced acceptor + Oxygen <=> Lycopene + Acceptor + 2 H2O (R04800, EC 1.3.99.26, 1.3.99.31). Catalysed by phytoene desaturase: MCEL_16460.

Reaction sequence 9:
1. L-Valine <=> 3-Methyl-2-oxobutanoic acid. Reaction R01214 (ilvE), as in step 5 of reaction sequence 1.
2. 3-Methyl-2-oxobutanoic acid <=> 2-Dehydropantoate. 5,10-Methylenetetrahydrofolate + 3-Methyl-2-oxobutanoic acid + H2O <=> Tetrahydrofolate + 2-Dehydropantoate (R01226, EC 2.1.2.11). Catalysed by 3-methyl-2-oxobutanoate hydroxymethyltransferase: panB (MCEL_03720).
3. 2-Dehydropantoate <=> (R)-Pantoate. (R)-Pantoate + NADP+ <=> 2-Dehydropantoate + NADPH + H+ (R02472, EC 1.1.1.169). Catalysed by 2-dehydropantoate 2-reductase: MCEL_12140.
4. New starting compound: L-Aspartate <=> beta-Alanine. L-Aspartate <=> beta-Alanine + CO2 (R00489, EC 4.1.1.11, 4.1.1.15). Catalysed by aspartate 1-decarboxylase: panD (MCEL_37310); glutamate decarboxylase: MCEL_22210.
5. (R)-Pantoate + beta-Alanine <=> Pantothenate. ATP + (R)-Pantoate + beta-Alanine <=> AMP + Diphosphate + Pantothenate (R02473, EC 6.3.2.1). Catalysed by pantoate--beta-alanine ligase: panC (MCEL_37300).

Reaction sequence 10:
1. 3-Methyl-2-oxobutanoic acid + Acetyl-CoA <=> alpha-Isopropylmalate. alpha-Isopropylmalate + CoA <=> Acetyl-CoA + 3-Methyl-2-oxobutanoic acid + H2O (R01213, EC 2.3.3.13). Catalysed by 2-isopropylmalate synthase: leuA (MCEL_35400).
2. alpha-Isopropylmalate <=> (2R,3S)-3-Isopropylmalate. alpha-Isopropylmalate <=> 2-Isopropylmaleate + H2O (R03968, EC 4.2.1.33). Catalysed by 3-isopropylmalate/(R)-2-methylmalate dehydratase large subunit: leuC (MCEL_16360); 3-isopropylmalate/(R)-2-methylmalate dehydratase small subunit: leuD (MCEL_16350). Then: (2R,3S)-3-Isopropylmalate <=> 2-Isopropylmaleate + H2O (R04001, EC 4.2.1.33). Catalysed by 3-isopropylmalate/(R)-2-methylmalate dehydratase large subunit: leuC; 3-isopropylmalate/(R)-2-methylmalate dehydratase small subunit: leuD.
3. (2R,3S)-3-Isopropylmalate => 4-Methyl-2-oxopentanoate. (2R,3S)-3-Isopropylmalate + NAD+ <=> (2S)-2-Isopropyl-3-oxosuccinate + NADH + H+ (R04426, EC 1.1.1.85). Catalysed by 3-isopropylmalate dehydrogenase: leuB (MCEL_16420). Then: 4-Methyl-2-oxopentanoate + CO2 <=> (2S)-2-Isopropyl-3-oxosuccinate (R01652). Non-enzymatic.

Reaction sequence 11:
1. D-Glucose 1-phosphate <=> dTDP-glucose. dTTP + D-Glucose 1-phosphate <=> Diphosphate + dTDP-glucose (R02328, EC 2.7.7.24). Catalysed by glucose-1-phosphate thymidylyltransferase: MCEL_23750.
2. dTDP-glucose <=> dTDP-4-oxo-6-deoxy-D-glucose. dTDP-glucose <=> dTDP-4-oxo-6-deoxy-D-glucose + H2O (R06513, EC 4.2.1.46). Catalysed by dTDP-glucose 4,6-dehydratase: rfbB (MCEL_20690), MCEL_23740.
3. dTDP-4-oxo-6-deoxy-D-glucose <=> dTDP-4-dehydro-beta-L-rhamnose (R06514, EC 5.1.3.13). Catalysed by dTDP-4-dehydrorhamnose 3,5-epimerase/reductase: MCEL_23730.
4. dTDP-4-dehydro-beta-L-rhamnose <=> dTDP-L-rhamnose. dTDP-L-rhamnose + NADP+ <=> dTDP-4-dehydro-beta-L-rhamnose + NADPH + H+ (R02777, EC 1.1.1.133). Catalysed by dTDP-4-dehydrorhamnose 3,5-epimerase/reductase: MCEL_23730.

Reaction sequence 12:
1. Dimethylallyl diphosphate + Isopentenyl diphosphate <=> Geranyl diphosphate. Dimethylallyl diphosphate + Isopentenyl diphosphate <=> Diphosphate + Geranyl diphosphate (R01658, EC 2.5.1.1). Catalysed by geranylgeranyl diphosphate synthase, type I: MCEL_04310, MCEL_16450; geranylgeranyl diphosphate synthase, type II: MCEL_24880.
2. Geranyl diphosphate + Isopentenyl diphosphate <=> trans,trans-Farnesyl diphosphate. Geranyl diphosphate + Isopentenyl diphosphate <=> Diphosphate + trans,trans-Farnesyl diphosphate (R02003, EC 2.5.1.10). Catalysed by geranylgeranyl diphosphate synthase, type I: MCEL_04310, MCEL_16450; geranylgeranyl diphosphate synthase, type II: MCEL_24880.
3. trans,trans-Farnesyl diphosphate + Isopentenyl diphosphate <=> Geranylgeranyl diphosphate. trans,trans-Farnesyl diphosphate + Isopentenyl diphosphate <=> Diphosphate + Geranylgeranyl diphosphate (R02061, EC 2.5.1.29). Catalysed by geranylgeranyl diphosphate synthase, type I: MCEL_04310, MCEL_16450; geranylgeranyl diphosphate synthase, type II: MCEL_24880.

Reaction sequence 13:
1. L-Glutamate + L-Cysteine => gamma-L-Glutamyl-L-cysteine. ATP + L-Glutamate + L-Cysteine <=> ADP + Orthophosphate + gamma-L-Glutamyl-L-cysteine (R00894, EC 6.3.2.2). Catalysed by glutamate---cysteine ligase: egtA (MCEL_35660).
2. New starting compound: L-Histidine => Hercynine. L-Histidine + 3 S-Adenosyl-L-methionine + H+ <=> Hercynine + 3 S-Adenosyl-L-homocysteine (R01169, EC 2.1.1.44). Catalysed by L-histidine Nalpha-methyltransferase: egtD (MCEL_35690).
3. gamma-L-Glutamyl-L-cysteine + Hercynine => gamma-L-Glutamyl-S-(hercyn-2-yl)-L-cysteine S-oxide. Hercynine + gamma-L-Glutamyl-L-cysteine + Oxygen <=> gamma-L-Glutamyl-S-(hercyn-2-yl)-L-cysteine S-oxide + H2O (R11013, EC 1.14.99.50). Catalysed by gamma-glutamyl hercynylcysteine S-oxide synthase: egtB (MCEL_35670).
4. gamma-L-Glutamyl-S-(hercyn-2-yl)-L-cysteine S-oxide => S-(Hercyn-2-yl)-L-cysteine S-oxide. gamma-L-Glutamyl-S-(hercyn-2-yl)-L-cysteine S-oxide + H2O <=> S-(Hercyn-2-yl)-L-cysteine S-oxide + L-Glutamate (R11021, EC 3.5.1.118). Catalysed by gamma-glutamyl hercynylcysteine S-oxide hydrolase: egtC (MCEL_35680).
5. S-(Hercyn-2-yl)-L-cysteine S-oxide => Ergothioneine. S-(Hercyn-2-yl)-L-cysteine S-oxide + Reduced acceptor <=> Ergothioneine + Pyruvate + Ammonia + Acceptor (R11023, EC 4.4.1.36). Catalysed by hercynylcysteine S-oxide lyase: egtE (MCEL_35700).

Reaction sequence 14 (genes listed for only part of it):
1. L-Glutamate <=> L-Glutamyl-tRNA(Glu). tRNA(Glu) + L-Glutamate + ATP <=> L-Glutamyl-tRNA(Glu) + Diphosphate + AMP (R05578, EC 6.1.1.17). Catalysed by glutamyl-tRNA synthetase: gltX_1 (MCEL_16390), gltX_2 (MCEL_34850).
2. L-Glutamyl-tRNA(Glu) <=> (S)-4-Amino-5-oxopentanoate. Reaction R04109 (hemA), as in step 1 of reaction sequence 4.
3. (S)-4-Amino-5-oxopentanoate <=> 5-Aminolevulinate. Reaction R02272 (hemL), as in step 2 of reaction sequence 4.
4. 5-Aminolevulinate <=> Porphobilinogen. Reaction R00036 (hemB), as in step 3 of reaction sequence 4.
5. Porphobilinogen <=> Hydroxymethylbilane. Reaction R00084 (hemC), as in step 4 of reaction sequence 4.
6. Hydroxymethylbilane <=> Uroporphyrinogen III. Reaction R03165 (MCEL_29600, hemD), as in step 5 of reaction sequence 4.
7. Uroporphyrinogen III <=> Coproporphyrinogen III. Uroporphyrinogen III <=> Coproporphyrinogen III + 4 CO2 (R03197, EC 4.1.1.37). Catalysed by uroporphyrinogen decarboxylase: hemE (MCEL_12990).
8. Coproporphyrinogen III <=> Protoporphyrinogen IX. Reaction R03220 or R06895.
9. Protoporphyrinogen IX <=> Protoporphyrin. Protoporphyrinogen IX + 3 Oxygen <=> Protoporphyrin + 3 Hydrogen peroxide (R03222, EC 1.3.3.4). Catalysed by protoporphyrinogen/coproporphyrinogen III oxidase: hemG (MCEL_12980).
10. Protoporphyrin <=> Heme. Protoporphyrin + Fe2+ <=> Heme + 2 H+ (R00310, EC 4.98.1.1). Catalysed by protoporphyrin/coproporphyrin ferrochelatase: hemH (MCEL_10880).

Reaction sequence 15 (genes listed for only part of it):
1. GTP <=> 2,5-Diamino-6-(5-phospho-D-ribosylamino)pyrimidin-4(3H)-one. GTP + 4 H2O <=> Formate + 2,5-Diamino-6-(5-phospho-D-ribosylamino)pyrimidin-4(3H)-one + 2 Orthophosphate (R00425, EC 3.5.4.25). Catalysed by 3,4-dihydroxy 2-butanone 4-phosphate synthase / GTP cyclohydrolase II: ribAB (MCEL_11440).
2. 2,5-Diamino-6-(5-phospho-D-ribosylamino)pyrimidin-4(3H)-one <=> 5-Amino-6-(5'-phosphoribosylamino)uracil. 2,5-Diamino-6-(5-phospho-D-ribosylamino)pyrimidin-4(3H)-one + H2O <=> 5-Amino-6-(5'-phosphoribosylamino)uracil + Ammonia (R03459, EC 3.5.4.26). Catalysed by diaminohydroxyphosphoribosylaminopyrimidine deaminase / 5-amino-6-(5-phosphoribosylamino)uracil reductase: ribD (MCEL_11530).
3. 5-Amino-6-(5'-phosphoribosylamino)uracil <=> 5-Amino-6-(5'-phospho-D-ribitylamino)uracil. 5-Amino-6-(5'-phospho-D-ribitylamino)uracil + NADP+ <=> 5-Amino-6-(5'-phosphoribosylamino)uracil + NADPH + H+ (R03458, EC 1.1.1.193). Catalysed by diaminohydroxyphosphoribosylaminopyrimidine deaminase / 5-amino-6-(5-phosphoribosylamino)uracil reductase: ribD.
4. 5-Amino-6-(5'-phospho-D-ribitylamino)uracil <=> 5-Amino-6-(1-D-ribitylamino)uracil. Reaction R07280.
5. New starting compound: D-Ribulose 5-phosphate <=> L-3,4-Dihydroxybutan-2-one 4-phosphate. D-Ribulose 5-phosphate <=> L-3,4-Dihydroxybutan-2-one 4-phosphate + Formate (R07281, EC 4.1.99.12). Catalysed by 3,4-dihydroxy 2-butanone 4-phosphate synthase / GTP cyclohydrolase II: ribAB.
6. 5-Amino-6-(1-D-ribitylamino)uracil + L-3,4-Dihydroxybutan-2-one 4-phosphate <=> 6,7-Dimethyl-8-(D-ribityl)lumazine. 5-Amino-6-(1-D-ribitylamino)uracil + L-3,4-Dihydroxybutan-2-one 4-phosphate <=> 6,7-Dimethyl-8-(D-ribityl)lumazine + 2 H2O + Orthophosphate (R04457, EC 2.5.1.78). Catalysed by 6,7-dimethyl-8-ribityllumazine synthase: ribH (MCEL_11430).
7. 6,7-Dimethyl-8-(D-ribityl)lumazine <=> Riboflavin. 2 6,7-Dimethyl-8-(D-ribityl)lumazine <=> Riboflavin + 5-Amino-6-(1-D-ribitylamino)uracil (R00066, EC 2.5.1.9). Catalysed by riboflavin synthase: MCEL_11460.
8. Riboflavin <=> FMN. ATP + Riboflavin <=> ADP + FMN (R00549, EC 2.7.1.26). Catalysed by riboflavin kinase / FMN adenylyltransferase: ribF (MCEL_14220).
9. FMN <=> FAD. ATP + FMN <=> Diphosphate + FAD (R00161, EC 2.7.7.2). Catalysed by riboflavin kinase / FMN adenylyltransferase: ribF.

Reaction sequence 16 (genes listed for only part of it):
1. Chorismate <=> Isochorismate (R01717, EC 5.4.4.2). Catalysed by isochorismate synthase: entC (MCEL_19800).
2. Isochorismate <=> 2-Succinyl-5-enolpyruvyl-6-hydroxy-3-cyclohexene-1-carboxylate. Isochorismate + 2-Oxoglutarate <=> 2-Succinyl-5-enolpyruvyl-6-hydroxy-3-cyclohexene-1-carboxylate + CO2 (R08165, EC 2.2.1.9). Catalysed by 2-succinyl-5-enolpyruvyl-6-hydroxy-3-cyclohexene-1-carboxylate synthase: menD (MCEL_25890).
3. 2-Succinyl-5-enolpyruvyl-6-hydroxy-3-cyclohexene-1-carboxylate <=> (1R,6R)-6-Hydroxy-2-succinylcyclohexa-2,4-diene-1-carboxylate. Reaction R08166.
4. (1R,6R)-6-Hydroxy-2-succinylcyclohexa-2,4-diene-1-carboxylate <=> 2-Succinylbenzoate. 2-Succinylbenzoate + H2O <=> (1R,6R)-6-Hydroxy-2-succinylcyclohexa-2,4-diene-1-carboxylate (R04031, EC 4.2.1.113). Catalysed by o-succinylbenzoate synthase: menC (MCEL_26010).
5. 2-Succinylbenzoate <=> 2-Succinylbenzoyl-CoA. ATP + 2-Succinylbenzoate + CoA <=> AMP + Diphosphate + 2-Succinylbenzoyl-CoA (R04030, EC 6.2.1.26). Catalysed by o-succinylbenzoate---CoA ligase: MCEL_26350.
6. 2-Succinylbenzoyl-CoA <=> 1,4-Dihydroxy-2-naphthoyl-CoA. 2-Succinylbenzoyl-CoA <=> 1,4-Dihydroxy-2-naphthoyl-CoA + H2O (R07263, EC 4.1.3.36). Catalysed by naphthoate synthase: menB (MCEL_26270).
7. 1,4-Dihydroxy-2-naphthoyl-CoA <=> 1,4-Dihydroxy-2-naphthoate. 1,4-Dihydroxy-2-naphthoyl-CoA + H2O <=> 1,4-Dihydroxy-2-naphthoate + CoA (R07262, EC 3.1.2.28). Catalysed by 1,4-dihydroxy-2-naphthoyl-CoA hydrolase: MCEL_08140.
8. 1,4-Dihydroxy-2-naphthoate + all-trans-Polyprenyl diphosphate <=> Demethylmenaquinol. all-trans-Polyprenyl diphosphate + 1,4-Dihydroxy-2-naphthoate <=> Demethylmenaquinol + Diphosphate + CO2 (R10757, EC 2.5.1.74). Catalysed by 1,4-dihydroxy-2-naphthoate polyprenyltransferase: menA (MCEL_26540).
9. Demethylmenaquinol <=> Menaquinol. Demethylmenaquinol + S-Adenosyl-L-methionine <=> Menaquinol + S-Adenosyl-L-homocysteine (R09736, EC 2.1.1.163). Catalysed by demethylmenaquinone methyltransferase / 2-methoxy-6-polyprenyl-1,4-benzoquinol methylase: menG (MCEL_25850).

Reaction sequence 17 (genes listed for only part of it):
1. L-Aspartate <=> 4-Phospho-L-aspartate. Reaction R00480 (ask), as in step 1 of reaction sequence 7.
2. 4-Phospho-L-aspartate <=> L-Aspartate 4-semialdehyde. Reaction R02291 (asd), as in step 2 of reaction sequence 7.
3. L-Aspartate 4-semialdehyde <=> (2S,4S)-4-Hydroxy-2,3,4,5-tetrahydrodipicolinate. L-Aspartate 4-semialdehyde + Pyruvate <=> (2S,4S)-4-Hydroxy-2,3,4,5-tetrahydrodipicolinate + H2O (R10147, EC 4.3.3.7). Catalysed by 4-hydroxy-tetrahydrodipicolinate synthase: dapA (MCEL_14030), MCEL_17760.
4. (2S,4S)-4-Hydroxy-2,3,4,5-tetrahydrodipicolinate <=> 2,3,4,5-Tetrahydrodipicolinate. 2,3,4,5-Tetrahydrodipicolinate + NAD+ + H2O <=> (2S,4S)-4-Hydroxy-2,3,4,5-tetrahydrodipicolinate + NADH + H+ (R04198, EC 1.17.1.8). Catalysed by 4-hydroxy-tetrahydrodipicolinate reductase: dapB_3 (MCEL_14140), dapB_4 (MCEL_18010). Alternatively: 2,3,4,5-Tetrahydrodipicolinate + NADP+ + H2O <=> (2S,4S)-4-Hydroxy-2,3,4,5-tetrahydrodipicolinate + NADPH + H+ (R04199, EC 1.17.1.8). Catalysed by 4-hydroxy-tetrahydrodipicolinate reductase: dapB_3, dapB_4.
5. 2,3,4,5-Tetrahydrodipicolinate <=> LL-2,6-Diaminoheptanedioate. Reaction R07613.
6. LL-2,6-Diaminoheptanedioate <=> meso-2,6-Diaminoheptanedioate (R02735, EC 5.1.1.7). Catalysed by diaminopimelate epimerase: dapF (MCEL_13510).
7. meso-2,6-Diaminoheptanedioate <=> L-Lysine. meso-2,6-Diaminoheptanedioate <=> L-Lysine + CO2 (R00451, EC 4.1.1.20). Catalysed by diaminopimelate decarboxylase: lysA (MCEL_46280).

Reaction sequence 18 (genes listed for only part of it):
1. Chorismate <=> Anthranilate. Chorismate + Ammonia <=> Anthranilate + Pyruvate + H2O (R00985, EC 4.1.3.27). Catalysed by anthranilate synthase component I: trpE (MCEL_10170). Alternatively: Chorismate + L-Glutamine <=> Anthranilate + Pyruvate + L-Glutamate (R00986, EC 4.1.3.27). Catalysed by anthranilate synthase component I: trpE.
2. Anthranilate <=> N-(5-Phospho-D-ribosyl)anthranilate. Reaction R01073.
3. N-(5-Phospho-D-ribosyl)anthranilate <=> 1-(2-Carboxyphenylamino)-1-deoxy-D-ribulose 5-phosphate (R03509, EC 5.3.1.24). Catalysed by phosphoribosyl isomerase A: priA_1.
4. 1-(2-Carboxyphenylamino)-1-deoxy-D-ribulose 5-phosphate <=> Indoleglycerol phosphate. 1-(2-Carboxyphenylamino)-1-deoxy-D-ribulose 5-phosphate <=> Indoleglycerol phosphate + CO2 + H2O (R03508, EC 4.1.1.48). Catalysed by indole-3-glycerol phosphate synthase: trpC (MCEL_10150).
5. Indoleglycerol phosphate <=> L-Tryptophan. L-Serine + Indoleglycerol phosphate <=> L-Tryptophan + D-Glyceraldehyde 3-phosphate + H2O (R02722, EC 4.2.1.20). Catalysed by tryptophan synthase alpha chain: trpA (MCEL_10130); tryptophan synthase beta chain: trpB (MCEL_10140).

Reaction sequence 19 (genes listed for only part of it):
1. D-Glucose 1-phosphate <=> ADP-glucose. ATP + D-Glucose 1-phosphate <=> Diphosphate + ADP-glucose (R00948, EC 2.7.7.27). Catalysed by glucose-1-phosphate adenylyltransferase: glgC (MCEL_45300).
2. ADP-glucose <=> Amylose. Reaction R02421.

Name of this pathway: Biosynthesis of secondary metabolites - Mycolicibacterium celeriflavum
KEGG pathway mcee01110
Class: Pathway map
